Styrene degradation in Thermosipho africanus (strain TCF52B)
Subsystem of Path2Models BMID000000140764, a genome-scale metabolic model of Thermosipho africanus (strain TCF52B). It holds 2 reactions and 2 genes.
The model assigns no subsystems; reactions are grouped by the KEGG pathway of their KEGG reaction, so a group may be only a fragment of its pathway. Arrows are two-way because the pipeline did not curate directions.

1. 2-phenylacetamide amidohydrolase (MNXR706_i), EC 3.5.1.4
   H(+) + H2O + 2-phenylacetamide <=> H(+) + NH4(+) + phenylacetate  (intracellular)
   Genes: THA_847

2. R05551 (MNXR55043_i), EC 3.5.1.4, 3.5.1.49
   H2O + acrylamide <=> acrylate + NH4(+)  (intracellular)
   Genes: THA_847 or MetaCyc_GJOH_871_MONOMER

Genes: THA_847, MetaCyc_GJOH_871_MONOMER